Cardiolipin Biosynthesis CL(a-13:0/i-12:0/i-12:0/a-25:0) (SMP0045369, PW046275)

Organism: Homo sapiens
Category: Disease

Description
Cardiolipin (CL) is an important component of the inner mitochondrial membrane where it constitutes about 20% of the total lipid composition. It is essential for the optimal function of numerous enzymes that are involved in mitochondrial energy metabolism. (Wikipedia) Cardiolipin biosynthesis occurs mainly in the mitochondria, but there also exists an alternative synthesis route for CDP-diacylglycerol that takes place in the endoplasmic reticulum. This second route may supplement this pathway. All membrane-localized enzymes are coloured dark green in the image. First, dihydroxyacetone phosphate (or glycerone phosphate) from glycolysis is used by the cytosolic enzyme glycerol-3-phosphate dehydrogenase [NAD(+)] to synthesize sn-glycerol 3-phosphate. Second, the mitochondrial outer membrane enzyme glycerol-3-phosphate acyltransferase esterifies an acyl-group to the sn-1 position of sn-glycerol 3-phosphate to form 1-acyl-sn-glycerol 3-phosphate (lysophosphatidic acid or LPA). Third, the enzyme 1-acyl-sn-glycerol-3-phosphate acyltransferase converts LPA into phosphatidic acid (PA or 1,2-diacyl-sn-glycerol 3-phosphate) by esterifying an acyl-group to the sn-2 position of the glycerol backbone. PA is then transferred to the inner mitochondrial membrane to continue cardiolipin synthesis. Fourth, magnesium-dependent phosphatidate cytidylyltransferase catalyzes the conversion of PA into CDP-diacylglycerol. Fifth, CDP-diacylglycerol--glycerol-3-phosphate 3-phosphatidyltransferase synthesizes phosphatidylglycerophosphate (PGP). Sixth, phosphatidylglycerophosphatase and protein-tyrosine phosphatase dephosphorylates PGP to form phosphatidylglycerol (PG). Last, cardiolipin synthase catalyzes the synthesis of cardiolipin by transferring a phosphatidyl group from a second CDP-diacylglycerol to PG. It requires a divalent metal cation cofactor. Newly synthesized cardiolipins undergo remodeling, a process carried out by the enzyme tafazzin. A mutated tafazzin gene disrupts this post-synthetic remodeling and causes Barth syndrome (BTHS), an X-linked human disease (PMID: 16973164). BTHS patients seem to lack acyl specificity and consequently, many potential cardiolipin species can exist (PMID: 16226238).

Steps
1. NADH + Dihydroxyacetone phosphate + Hydrogen Ion => NAD + Glycerol 3-phosphate; catalyst: Glycerol-3-phosphate dehydrogenase [NAD(+)], cytoplasmic (GPD1)
2. Anteisotridecanoyl-CoA + Glycerol 3-phosphate => Coenzyme A + LPA(a-13:0/0:0); catalyst: Glycerol-3-phosphate acyltransferase 1, mitochondrial (GPAM)
3. Isododecanoyl-CoA + LPA(a-13:0/0:0) => Coenzyme A + PA(a-13:0/i-12:0); catalyst: 1-acyl-sn-glycerol-3-phosphate acyltransferase epsilon (AGPAT5)
4. PA(a-13:0/i-12:0) + Cytidine triphosphate => CDP-DG(a-13:0/i-12:0) + Pyrophosphate; catalyst: Phosphatidate cytidylyltransferase 2 (CDS2); EC 2.7.7.41
5. CDP-DG(a-13:0/i-12:0) + Glycerol 3-phosphate => Cytidine monophosphate + PGP(a-13:0/i-12:0); catalyst: CDP-diacylglycerol--glycerol-3-phosphate 3-phosphatidyltransferase, mitochondrial (PGS1); EC 2.7.8.5
6. Water + PGP(a-13:0/i-12:0) => PG(a-13:0/i-12:0) + Phosphate; catalyst: Phosphatidylglycerophosphatase and protein-tyrosine phosphatase 1 (PTPMT1)
7. CDP-DG(i-12:0/a-25:0) + PG(a-13:0/i-12:0) => Cytidine monophosphate + CL(a-13:0/i-12:0/i-12:0/a-25:0); catalyst: Cardiolipin synthase (CRLS1)

Linked pathways
Glycolysis via Dihydroxyacetone phosphate

Proteins
Phosphatidate cytidylyltransferase 2 (CDS2, O95674); Cardiolipin synthase (CRLS1, Q9UJA2); CDP-diacylglycerol--glycerol-3-phosphate 3-phosphatidyltransferase, mitochondrial (PGS1, Q32NB8); Glycerol-3-phosphate acyltransferase 1, mitochondrial (GPAM, Q9HCL2); Glycerol-3-phosphate dehydrogenase [NAD(+)], cytoplasmic (GPD1, P21695); Phosphatidylglycerophosphatase and protein-tyrosine phosphatase 1 (PTPMT1, Q8WUK0); 1-acyl-sn-glycerol-3-phosphate acyltransferase epsilon (AGPAT5, Q9NUQ2)

Metabolites
Anteisotridecanoyl-CoA; CDP-DG(a-13:0/i-12:0); CDP-DG(i-12:0/a-25:0); CL(a-13:0/i-12:0/i-12:0/a-25:0); Coenzyme A; Cytidine monophosphate; Cytidine triphosphate; Dihydroxyacetone phosphate; Glycerol 3-phosphate; Hydrogen Ion; Isododecanoyl-CoA; LPA(a-13:0/0:0); NAD; NADH; PA(a-13:0/i-12:0); PG(a-13:0/i-12:0); PGP(a-13:0/i-12:0); Phosphate; Pyrophosphate; Water

References
PMID 16678169, PMID 21173190, PMID 22409430, PMID 18238778, PMID 16460752, PMID 24549054, PMID 7772607, PMID 14702039, PMID 17974005